Glycine and Serine Metabolism in Rhizobium selenitireducens ATCC BAA 1503
Subsystem of EMBL GEMs Rhizobium selenitireducens ATCC BAA 1503, a genome-scale metabolic model of Rhizobium selenitireducens ATCC BAA 1503. It holds 10 reactions and 9 genes.
The model file names no subsystems; reactions are grouped by the subsystem or pathway that their identifiers have in BiGG, VMH, KEGG or MetaCyc, so a group may be only a fragment of its pathway.

reaction | equation | compartment | EC | gene rule | PMID
D-serine dehydrogenase | NADP+ + D-Serine <-> 2-Aminomalonate semialdehyde + H+ + NADPH | cytosol | - | WP_028738155.1 | -
L-serine dehydrogenase | NADP+ + L-Serine <-> 2-Aminomalonate semialdehyde + H+ + NADPH | cytosol | 1.1.1.276 | WP_028735588.1 or WP_028738155.1 | -
Glycerate kinase | ATP + (R)-Glycerate -> D-Glycerate 2-phosphate + ADP + H+ | cytosol | 2.7.1.31 | WP_028737475.1 | -
Phosphoglycerate dehydrogenase | 3-Phospho-D-glycerate + NAD+ -> 3-Phosphohydroxypyruvate + H+ + NADH | cytosol | 1.1.1.95 | WP_028736463.1 | -
Phosphoserine transaminase | 3-Phosphohydroxypyruvate + L-Glutamate -> 2-Oxoglutarate + O-Phospho-L-serine | cytosol | 2.6.1.52 | WP_028736464.1 | -
Phosphoserine phosphatase (L-serine) | H2O + O-Phospho-L-serine -> Phosphate + L-Serine | cytosol | 3.1.3.3 | WP_028735503.1 | -
Glycine hydroxymethyltransferase, reversible | L-Serine + 5,6,7,8-Tetrahydrofolate <-> Glycine + H2O + 5,10-Methylenetetrahydrofolate | cytosol | 2.1.2.1 | WP_028736039.1 | -
Glycine C-acetyltransferase | Acetyl-CoA + Glycine <-> L-2-Amino-3-oxobutanoate + CoA | cytosol | 2.3.1.37 | WP_051438952.1 | -
L-serine deaminase | L-Serine -> Ammonium + Pyruvate | cytosol | 4.3.1.19 | WP_028735149.1 | -
D-serine deaminase | D-Serine -> Ammonium + Pyruvate | cytosol | 4.3.1.18 | WP_028735149.1 | -

Genes: WP_028738155.1, WP_028736039.1, WP_051438952.1, WP_028737475.1, WP_028735588.1, WP_028736463.1, WP_028736464.1, WP_028735503.1, WP_028735149.1